Biosynthesis of steroids in Chlamydomonas reinhardtii
Subsystem of Chang2011_MetabolicNetworkReconstruction_ChlamydomonasReinhardtii (WiFuchs/cvmax), a genome-scale metabolic model of Chlamydomonas reinhardtii. It holds 51 reactions and 31 genes.

reaction | equation | compartment | EC | gene rule | PMID
1-deoxy-D-xylulose-5-phosphate synthase | D-glyceraldehyde 3-phosphate + H+ + Pyruvate => CO2 + 1-Deoxy-D-xylulose 5-phosphate | chloroplast | 2.2.1.7 | CRv4_Au5.s7.g14558.t1 | -
1-deoxy-D-xylulose-5-phosphate reductoisomerase | 1-Deoxy-D-xylulose 5-phosphate + H+ + NADPH <=> 2-C-Methyl-D-erythritol 4-phosphate + NADP+ | chloroplast | 1.1.1.267 | CRv4_Au5.s12.g3984.t1 | -
2-C-methyl-D-erythritol 4-phosphate cytidylyltransferase | 2-C-Methyl-D-erythritol 4-phosphate + CTP <=> 4-(Cytidine 5'-diphospho)-2-C-methyl-D-erythritol + Diphosphate | chloroplast | 2.7.7.60 | CRv4_Au5.s1.g2318.t1 | -
4-(cytidine 5'-diphospho)-2-C-methyl-D-erythritol kinase | 4-(Cytidine 5'-diphospho)-2-C-methyl-D-erythritol + ATP => ADP + H+ + 2-Phospho-4-(cytidine 5'-diphospho)-2-C-methyl-D-erythritol | chloroplast | 2.7.1.148 | CRv4_Au5.s2.g9701.t1 | -
2-C-methyl-D-erythritol 2,4-cyclodiphosphate synthase | 2-Phospho-4-(cytidine 5'-diphospho)-2-C-methyl-D-erythritol <=> 2-C-Methyl-D-erythritol 2,4-cyclodiphosphate + CMP | chloroplast | 4.6.1.12 | CRv4_Au5.s12.g3144.t1 | -
4-hydroxy-3-methylbut-2-en-1-yl diphosphate synthase | 2-C-Methyl-D-erythritol 2,4-cyclodiphosphate + Protein dithiol <=> H+ + 1-Hydroxy-2-methyl-2-butenyl 4-diphosphate + H2O + Protein disulfide | chloroplast | 1.17.4.3 | CRv4_Au5.s12.g2885.t1 | -
isopentenyl-diphosphate synthase | H+ + 1-Hydroxy-2-methyl-2-butenyl 4-diphosphate + NADPH => H2O + Isopentenyl diphosphate + NADP+ | chloroplast | 1.17.1.2 | CRv4_Au5.s8.g14922.t1 | -
farnesyl pyrophosphate synthase, chloroplast | Geranyl diphosphate + Isopentenyl diphosphate => trans,trans-Farnesyl diphosphate + H+ + Diphosphate | chloroplast | 2.5.1.10 | CRv4_Au5.s3.g11293.t1 | -
geranylgeranyl diphosphate synthase | trans,trans-Farnesyl diphosphate + Isopentenyl diphosphate => Geranylgeranyl diphosphate + H+ + Diphosphate | chloroplast | - | CRv4_Au5.s12.g2763.t1 | -
geranylgeranyl diphosphate reductase | Geranylgeranyl diphosphate + 3 H+ + 3 NADPH <=> 3 NADP+ + Phytyl diphosphate | chloroplast | 1.3.1.83 | CRv4_Au5.s1.g1986.t1 | -
homogentisate phytyltransferase | Homogentisate + Phytyl diphosphate => CO2 + 2-Methyl-6-phytylquinol + Diphosphate | chloroplast | 2.5.1.115 | - | -
2-methyl-6-phytylquinol methyltransferase | S-Adenosyl-L-methionine + 2-Methyl-6-phytylquinol <=> S-Adenosyl-L-homocysteine + 2,3-Dimethyl-5-phytylquinol + H+ | chloroplast | 2.1.1.295 | CRv4_Au5.s14.g5567.t1 | -
tocopherol cyclase (gamma) | 2,3-Dimethyl-5-phytylquinol => gamma-Tocopherol | chloroplast | 5.5.1.24 | CRv4_Au5.s1.g1248.t1 | -
gamma-tocopherol methyltransferase | S-Adenosyl-L-methionine + gamma-Tocopherol => S-Adenosyl-L-homocysteine + alpha-Tocopherol + H+ | chloroplast | 2.1.1.95 | CRv4_Au5.s9.g15342.t1 | -
tocopherol cyclase (delta) | 2-Methyl-6-phytylquinol => delta-Tocopherol | chloroplast | 5.5.1.24 | CRv4_Au5.s1.g1248.t1 | -
delta-tocopherol methyltransferase | S-Adenosyl-L-methionine + delta-Tocopherol => S-Adenosyl-L-homocysteine + beta-Tocopherol + H+ | chloroplast | 2.1.1.95 | CRv4_Au5.s9.g15342.t1 | -
beta-tocopherol methyltransferase | S-Adenosyl-L-methionine + beta-Tocopherol => S-Adenosyl-L-homocysteine + alpha-Tocopherol + H+ | chloroplast | - | - | -
geranyl pyrophosphate synthase, chloroplast | Dimethylallyl diphosphate + Isopentenyl diphosphate => Geranyl diphosphate + H+ + Diphosphate | chloroplast | 2.5.1.1 | CRv4_Au5.s12.g2763.t1 | -
isopentenyl-diphosphate Delta-isomerase, chloroplast | Isopentenyl diphosphate => Dimethylallyl diphosphate | chloroplast | 5.3.3.2 | CRv4_Au5.s44.g11901.t1 | -
dimethylallyl-diphosphate synthase | H+ + 1-Hydroxy-2-methyl-2-butenyl 4-diphosphate + NADPH => Dimethylallyl diphosphate + H2O + NADP+ | chloroplast | 1.17.1.2 | CRv4_Au5.s8.g14922.t1 | -
isopentenyl-diphosphate Delta-isomerase | Isopentenyl diphosphate => Dimethylallyl diphosphate | cytosol | - | CRv4_Au5.s8.g15097.t1 or CRv4_Au5.s44.g11901.t1 | -
geranyl pyrophosphate synthase | Dimethylallyl diphosphate + Isopentenyl diphosphate => Geranyl diphosphate + Diphosphate | cytosol | - | CRv4_Au5.s12.g2763.t1 | -
farnesyl pyrophosphate synthase | Geranyl diphosphate + Isopentenyl diphosphate => trans,trans-Farnesyl diphosphate + Diphosphate | cytosol | - | CRv4_Au5.s3.g11293.t1 | -
presqualene-diphosphate synthase | 2 trans,trans-Farnesyl diphosphate => Diphosphate + Presqualene diphosphate | cytosol | 2.5.1.103, 2.5.1.21, 2.5.1.96 | CRv4_Au5.s3.g10656.t1 | -
squalene synthase | H+ + NADPH + Presqualene diphosphate => NADP+ + Diphosphate + Squalene | cytosol | 1.3.1.96, 2.5.1.21 | CRv4_Au5.s3.g10656.t1 | -
squalene monooxygenase | H+ + NADPH + O2 + Squalene <=> H2O + NADP+ + (S)-Squalene-2,3-epoxide | cytosol | 1.14.13.132, 1.14.14.17, 1.14.99.7 | CRv4_Au5.s15.g5960.t1 | -
cycloartenol synthase | (S)-Squalene-2,3-epoxide <=> Cycloartenol | cytosol | 5.4.99.8 | CRv4_Au5.s1.g1194.t1 | -
cycloartenol 24-C-methyltransferase | S-Adenosyl-L-methionine + Cycloartenol <=> S-Adenosyl-L-homocysteine + H+ + 24-Methylenecycloartanol | cytosol | 2.1.1.142, 2.1.1.41 | CRv4_Au5.s12.g3146.t1 | -
cycloeucalenol synthase | 2 H+ + 24-Methylenecycloartanol + NADPH + 2 O2 <=> Cycloeucalenol + Formate + 2 H2O + NADP+ | cytosol | - | - | -
cycloeucalenol cycloisomerase | Cycloeucalenol <=> Obtusifoliol | cytosol | 5.5.1.9 | CRv4_Au5.s16.g6208.t1 | -
obtusifoliol,NADPH:oxygen oxidoreductase (14-methyl cleaving) | 2 H+ + 3 NADPH + 3 O2 + Obtusifoliol => Formate + 4 H2O + 4alpha-Methyl-5alpha-ergosta-8,14,24(28)-trien-3beta-ol + 3 NADP+ | cytosol | 1.14.13.70 | CRv4_Au5.s2.g8646.t1 | -
4alpha-methylzymosterol demethylase | 4alpha-Methylzymosterol + 2 H+ + NADPH + 2 O2 <=> Formate + 2 H2O + NADP+ + Zymosterol | cytosol | - | - | -
lanosterol,NADPH:oxygen oxidoreductase (14-methyl cleaving) | 2 H+ + Lanosterol + 3 NADPH + 3 O2 <=> 4,4-Dimethyl-5alpha-cholesta-8,14,24-trien-3beta-ol + Formate + 4 H2O + 3 NADP+ | cytosol | - | CRv4_Au5.s2.g8646.t1 | -
4,4-dimethyl-5alpha-cholesta-8,24-dien-3beta-ol:NADP+ D14-oxidoreductase | 4,4-Dimethyl-5alpha-cholesta-8,14,24-trien-3beta-ol + H+ + NADPH <=> 4,4-dimethyl-5alpha-cholesta-8,24-dien-3beta-ol + NADP+ | cytosol | - | CRv4_Au5.s2.g8341.t1 | -
4,4-dimethyl-5alpha-cholesta-8,24-dien-3beta-ol monooxygenase | 4,4-dimethyl-5alpha-cholesta-8,24-dien-3beta-ol + 2 H+ + 3 NADPH + 3 O2 <=> 4alpha-Methylzymosterol-4-carboxylate + 4 H2O + 3 NADP+ | cytosol | - | CRv4_Au5.s2.g8869.t1 | -
4alpha-methylzymosterol-4-carboxylate 3-dehydrogenase (decarboxylating) | 4alpha-Methylzymosterol-4-carboxylate + NADP+ => 3-Keto-4-methylzymosterol + CO2 + NADPH | cytosol | - | CRv4_Au5.s12.g3440.t1 | -
4alpha-methylzymosterol reductase | 3-Keto-4-methylzymosterol + 2 H2O + NADP+ <=> 4alpha-Methylzymosterol + H+ + NADPH + O2 | cytosol | - | - | -
delta8,24-cholestadien-3beta-ol delta7-delta8-isomerase | Zymosterol => 5alpha-Cholesta-7,24-dien-3beta-ol | cytosol | 5.3.3.5 | CRv4_Au5.s12.g4221.t1 or CRv4_Au5.s12.g4222.t1 | -
5alpha-cholesta-7,24-dien-3beta-ol D24-reductase | 5alpha-Cholesta-7,24-dien-3beta-ol + H+ + NADPH => Lathosterol + NADP+ | cytosol | 1.3.1.72 | - | -
lathosterol, NADPH:oxygen 5-oxidoreductase | H+ + Lathosterol + NADPH + O2 => Cholesta-5,7-dien-3beta-ol + 2 H2O + NADP+ | cytosol | 1.14.21.6 | CRv4_Au5.s16.g6338.t1 | -
vitamin D3 synthesis (non-enzymatic, UV-light requiring) | Cholesta-5,7-dien-3beta-ol + photon (281 to 306 nm, UVB) => Vitamin D3 | cytosol | - | - | -
calcidiol synthase | Reduced ferredoxin + O2 + Vitamin D3 <=> 25-Hydroxyvitamin D3 + Oxidized ferredoxin + H2O | cytosol | - | CRv4_Au5.s1.g1092.t1 or CRv4_Au5.s12.g2838.t1 or CRv4_Au5.s6.g13230.t1 | -
calcidiol 1-monooxygenase | 25-Hydroxyvitamin D3 + H+ + NADPH + O2 <=> Calcitriol + H2O + NADP+ | cytosol | 1.14.13.13 | CRv4_Au5.s16.g6244.t1 | -
7-dehydrodesmosterol desaturase | 5alpha-Cholesta-7,24-dien-3beta-ol + FAD <=> 7-Dehydrodesmosterol + FADH2 | cytosol | - | - | -
7-dehydroesmosterol reductase | 7-Dehydrodesmosterol + H+ + NADPH => Cholesta-5,7-dien-3beta-ol + NADP+ | cytosol | 1.3.1.72 | - | -
desmosterol desaturase | 7-Dehydrodesmosterol + FADH2 <=> Desmosterol + FAD | cytosol | - | - | -
desmosterol reductase | Desmosterol + H+ + NADPH => Cholesterol + NADP+ | cytosol | 1.3.1.72 | - | -
zymosterol reductase | H+ + NADPH + Zymosterol => NADP+ + Zymostenol | cytosol | 1.3.1.72 | - | -
5alpha-cholest-7-en-3beta-ol delta7-delta8-isomerase | Zymostenol => Lathosterol | cytosol | 5.3.3.5 | CRv4_Au5.s12.g4221.t1 or CRv4_Au5.s12.g4222.t1 | -
4alpha-methyl-5alpha-ergosta-8,14,24(28)-trien-3beta-ol reductase | H+ + 4alpha-Methyl-5alpha-ergosta-8,14,24(28)-trien-3beta-ol + NADPH <=> 4alpha-Methylfecosterol + NADP+ | cytosol | 1.3.1.70 | CRv4_Au5.s2.g8341.t1 | -
lanosterol synthase | (S)-Squalene-2,3-epoxide <=> Lanosterol | cytosol | - | - | -

Genes: CRv4_Au5.s2.g8869.t1, CRv4_Au5.s2.g8341.t1, CRv4_Au5.s12.g3440.t1, CRv4_Au5.s16.g6244.t1, CRv4_Au5.s1.g1092.t1, CRv4_Au5.s12.g2838.t1, CRv4_Au5.s6.g13230.t1, CRv4_Au5.s1.g1194.t1, CRv4_Au5.s12.g4221.t1, CRv4_Au5.s12.g4222.t1, CRv4_Au5.s2.g9701.t1, CRv4_Au5.s1.g2318.t1, CRv4_Au5.s12.g3146.t1, CRv4_Au5.s16.g6208.t1, CRv4_Au5.s12.g3984.t1, CRv4_Au5.s7.g14558.t1, CRv4_Au5.s3.g11293.t1, CRv4_Au5.s1.g1986.t1, CRv4_Au5.s12.g2763.t1, CRv4_Au5.s12.g2885.t1, CRv4_Au5.s8.g15097.t1, CRv4_Au5.s44.g11901.t1, CRv4_Au5.s8.g14922.t1, CRv4_Au5.s2.g8646.t1, CRv4_Au5.s16.g6338.t1, CRv4_Au5.s12.g3144.t1, CRv4_Au5.s14.g5567.t1, CRv4_Au5.s3.g10656.t1, CRv4_Au5.s15.g5960.t1, CRv4_Au5.s1.g1248.t1, CRv4_Au5.s9.g15342.t1